Generated by homology with MetaCyc database (JunGeng/Microbiota-D3): incomplete reductive TCA cycle
Organism: an organism or community that the file does not name
3 reactions and 4 genes.

- (S)-malate <=> fumarate + H2O in the system. fumarase;fumarate hydratase;fumarase C;fumarase A;fumarase B (EC 4.2.1.2), encoded by WP_008115906.1.
- coenzyme A + 2 Oxidized-ferredoxins + pyruvate <=> acetyl-CoA + CO2 + H+ + 2 Reduced-ferredoxins in the system. pyruvate synthase;pyruvate:ferredoxin oxidoreductase;pyruvate ferredoxin oxidoreductase;pyruvate-ferredoxin oxidoreductase (EC 1.2.7.1), encoded by WP_008118067.1.
- ATP + hydrogencarbonate + pyruvate => ADP + oxaloacetate + H+ + phosphate in the system. pyruvate carboxylase (EC 6.4.1.1), encoded by WP_008118301.1 or WP_008119697.1.